# Glutathione metabolism - Bacillus sp. FJAT-18017
KEGG pathway bacf00480
Organism: Bacillus sp. FJAT-18017 (Prokaryotes > Bacteria > Bacilli > Bacillus)
Derived from the reference map by orthology, which does not show that the pathway is active here.
Only part of this genome's gene assignments is listed here.
Class: Metabolism > Metabolism of other amino acids

Reactions:
* Glutathione => Cys-Gly + L-Glutamate. Glutathione + H2O <=> Cys-Gly + L-Glutamate (R00494, EC 3.4.19.13). Catalysed by gamma-glutamyltranspeptidase / glutathione hydrolase: AM500_18055.
* Glutathione + L-Amino acid => (5-L-Glutamyl)-L-amino acid + Cys-Gly. Glutathione + L-Amino acid <=> Cys-Gly + (5-L-Glutamyl)-L-amino acid (R01262, EC 2.3.2.2). Catalysed by gamma-glutamyltranspeptidase / glutathione hydrolase: AM500_18055.
* R-S-Glutathione => R-S-Cysteinylglycine + L-Glutamate. R-S-Glutathione + H2O <=> R-S-Cysteinylglycine + L-Glutamate (R03916, EC 2.3.2.2). Catalysed by gamma-glutamyltranspeptidase / glutathione hydrolase: AM500_18055.
